EMBL GEMs Erythrobacter litoralis DSM 8509: Transport, extracellular
Organism: Erythrobacter litoralis DSM 8509
28 reactions and 16 genes.
The model file names no subsystems; reactions are grouped by the subsystem or pathway that their identifiers have in BiGG, VMH, KEGG or MetaCyc, so a group may be only a fragment of its pathway.

1. Acetaldehyde reversible transport
   Acetaldehyde [extracellular space] ⇌ Acetaldehyde [cytosol]
   Genes: none (spontaneous)

2. L alanine reversible transport via proton symport
   L-Alanine [extracellular space] + H+ [extracellular space] ⇌ L-Alanine [cytosol] + H+ [cytosol]
   Genes: WP_034906799.1

3. Alanine-Sodium symporter
   L-Alanine [extracellular space] + Sodium [extracellular space] → L-Alanine [cytosol] + Sodium [cytosol]
   Genes: WP_034906799.1

4. L arganine reversible transport via proton symport
   L-Arginine [extracellular space] + H+ [extracellular space] → L-Arginine [cytosol] + H+ [cytosol]
   Genes: WP_034904943.1

5. ARGtiDF
   L-Arginine [extracellular space] ⇌ L-Arginine [cytosol]
   Genes: WP_034904943.1

6. Benzoate transport (diffusion)
   Benzoate [extracellular space] ⇌ Benzoate [cytosol]
   Genes: none (spontaneous)

7. Choline transport via proton symport
   Choline [extracellular space] + H+ [extracellular space] ⇌ Choline [cytosol] + H+ [cytosol]
   Genes: WP_081845669.1

8. CO2 transporter via diffusion
   CO2 [extracellular space] ⇌ CO2 [cytosol]
   Genes: none (spontaneous)

9. Deoxyadenosine transport in via proton symport
   Deoxyadenosine [extracellular space] + H+ [extracellular space] → Deoxyadenosine [cytosol] + H+ [cytosol]
   Genes: WP_083228516.1

10. Deoxycytidine transport in via proton symport
   Deoxycytidine [extracellular space] + H+ [extracellular space] → Deoxycytidine [cytosol] + H+ [cytosol]
   Genes: WP_083228516.1

11. Deoxyuridine transport in via proton symport
   Deoxyuridine [extracellular space] + H+ [extracellular space] → Deoxyuridine [cytosol] + H+ [cytosol]
   Genes: WP_083228516.1

12. Ethanolamine transport via diffusion  extracellular
   Ethanolamine [extracellular space] ⇌ Ethanolamine [cytosol]

13. Glycine reversible transport via proton symport
   Glycine [extracellular space] + H+ [extracellular space] ⇌ Glycine [cytosol] + H+ [cytosol]
   Genes: WP_034906799.1

14. Guanine transport
   Guanine [extracellular space] ⇌ Guanine [cytosol]

15. H2O transport via diffusion
   H2O [extracellular space] ⇌ H2O [cytosol]
   Genes: none (spontaneous)

16. H2St
   Hydrogen sulfide [extracellular space] ⇌ Hydrogen sulfide [cytosol]
   Genes: none (spontaneous)

17. Potassium reversible transport  via proton symport
   H+ [extracellular space] + Potassium [extracellular space] → H+ [cytosol] + Potassium [cytosol]
   Genes: WP_081845781.1 or (WP_034906354.1 and WP_081845781.1)

18. LYStiDF
   L-Lysine [extracellular space] ⇌ L-Lysine [cytosol]
   Genes: WP_034904943.1

19. Sodium proton antiporter  HNA is 11
   Sodium [cytosol] + H+ [extracellular space] → H+ [cytosol] + Sodium [extracellular space]
   Genes: WP_034903312.1 or WP_034903317.1 or WP_034903320.1 or WP_051697963.1 or WP_051697964.1

20. Ammonia reversible transport
   Ammonium [extracellular space] ⇌ Ammonium [cytosol]
   Genes: none (spontaneous)

21. O2 transport  diffusion
   O2 [extracellular space] ⇌ O2 [cytosol]
   Genes: none (spontaneous)

22. L proline reversible transport via proton symport
   H+ [extracellular space] + L-Proline [extracellular space] ⇌ H+ [cytosol] + L-Proline [cytosol]
   Genes: WP_034904064.1 or WP_081845543.1

23. Na+/Proline-L symporter
   Sodium [extracellular space] + L-Proline [extracellular space] → Sodium [cytosol] + L-Proline [cytosol]
   Genes: WP_034904064.1

24. Spermidine transport out via proton antiport
   Spermidine [cytosol] + H+ [extracellular space] → H+ [cytosol] + Spermidine [extracellular space]
   Genes: WP_034903657.1

25. Succinate transport via proton symport
   H+ [extracellular space] + Succinate [extracellular space] ⇌ H+ [cytosol] + Succinate [cytosol]
   Genes: WP_034905369.1

26. Uridine transport in via proton symport
   H+ [extracellular space] + Uridine [extracellular space] → H+ [cytosol] + Uridine [cytosol]
   Genes: WP_083228516.1

27. Ornithine transport via diffusion
   Ornithine [extracellular space] ⇌ Ornithine [cytosol]
   Genes: WP_034904943.1

28. Putrescine/ornithine antiporter
   Ornithine [cytosol] + Putrescine [extracellular space] ⇌ Putrescine [cytosol] + Ornithine [extracellular space]
   Genes: WP_081845491.1

Genes: WP_034906799.1, WP_034904943.1, WP_081845669.1, WP_083228516.1, WP_081845781.1, WP_034906354.1, WP_034903312.1, WP_034903317.1, WP_034903320.1, WP_051697963.1, WP_051697964.1, WP_034904064.1, WP_081845543.1, WP_081845491.1, WP_034903657.1, WP_034905369.1